Pathway: Lipoic acid metabolism - Francisella tularensis subsp. tularensis WY96-3418
KEGG pathway ftw00785
Organism: Francisella tularensis subsp. tularensis WY96-3418 (Prokaryotes > Bacteria > other Gammaproteobacteria > Francisella)
Genes are placed on KEGG's reference pathway by orthology. The organism may not use every step.
Class: Metabolism > Metabolism of cofactors and vitamins

Pyruvate oxidation, pyruvate => acetyl-CoA (module M00307, complete in this genome):
(1) Pyruvate + Thiamin diphosphate => 2-(alpha-Hydroxyethyl)thiamine diphosphate. Pyruvate + Thiamin diphosphate <=> 2-(alpha-Hydroxyethyl)thiamine diphosphate + CO2 (R00014, EC 1.2.4.1). Catalysed by pyruvate dehydrogenase E1 component: aceE (FTW_0808).
(2) 2-(alpha-Hydroxyethyl)thiamine diphosphate + Enzyme N6-(lipoyl)lysine <=> [Dihydrolipoyllysine-residue acetyltransferase] S-acetyldihydrolipoyllysine + Thiamin diphosphate (R03270, EC 1.2.4.1). Catalysed by pyruvate dehydrogenase E1 component: aceE.
(3) [Dihydrolipoyllysine-residue acetyltransferase] S-acetyldihydrolipoyllysine => Acetyl-CoA + Enzyme N6-(dihydrolipoyl)lysine. Acetyl-CoA + Enzyme N6-(dihydrolipoyl)lysine <=> CoA + [Dihydrolipoyllysine-residue acetyltransferase] S-acetyldihydrolipoyllysine (R02569, EC 2.3.1.12). Catalysed by pyruvate dehydrogenase E2 component (dihydrolipoyllysine-residue acetyltransferase): aceF (FTW_0809).
- Alternative to steps 1-3: Pyruvate => Acetyl-CoA. Pyruvate + CoA + NAD+ <=> Acetyl-CoA + CO2 + NADH + H+ (R00209, EC 1.2.1.104). Catalysed by pyruvate dehydrogenase E1 component: aceE; dihydrolipoyl dehydrogenase: lpdA (FTW_0810); pyruvate dehydrogenase E2 component (dihydrolipoyllysine-residue acetyltransferase): aceF.
(4) Enzyme N6-(dihydrolipoyl)lysine <=> Enzyme N6-(lipoyl)lysine. Enzyme N6-(dihydrolipoyl)lysine + NAD+ <=> Enzyme N6-(lipoyl)lysine + NADH + H+ (R07618, EC 1.8.1.4). Catalysed by dihydrolipoyl dehydrogenase: lpdA.

Lipoic acid biosynthesis, plants and bacteria, octanoyl-ACP => dihydrolipoyl-E2/H (module M00881, complete in this genome):
(1) Octanoyl-[acp] => [Lipoyl-carrier protein E2]-N6-octanoyl-L-lysine. Octanoyl-[acp] + Lipoyl-carrier protein E2 <=> [Lipoyl-carrier protein E2]-N6-octanoyl-L-lysine + Acyl-carrier protein (R12427, EC 2.3.1.181). Catalysed by lipoyl(octanoyl) transferase: lipB (FTW_0938).
(2) [Lipoyl-carrier protein E2]-N6-octanoyl-L-lysine => Enzyme N6-(dihydrolipoyl)lysine. [Lipoyl-carrier protein E2]-N6-octanoyl-L-lysine + [Fe-S] cluster scaffold protein carrying a [4Fe-4S]2+ cluster + 2 S-Adenosyl-L-methionine + 2 Reduced [2Fe-2S] ferredoxin + 8 H+ <=> Enzyme N6-(dihydrolipoyl)lysine + [Fe-S] cluster scaffold protein + 2 Hydrogen sulfide + 4 Fe2+ + 2 L-Methionine + 2 5'-Deoxyadenosine + 2 Oxidized [2Fe-2S] ferredoxin (R12423, EC 2.8.1.8). Catalysed by lipoyl synthase: lipA (FTW_1075).
(3) From the substrate of step 1: Octanoyl-[acp] => [Glycine cleavage system H]-N6-octanoyl-L-lysine. Octanoyl-[acp] + Glycine cleavage system H <=> [Glycine cleavage system H]-N6-octanoyl-L-lysine + Acyl-carrier protein (R12428, EC 2.3.1.181). Catalysed by lipoyl(octanoyl) transferase: lipB.
(4) [Glycine cleavage system H]-N6-octanoyl-L-lysine => Dihydrolipoylprotein. [Glycine cleavage system H]-N6-octanoyl-L-lysine + [Fe-S] cluster scaffold protein carrying a [4Fe-4S]2+ cluster + 2 S-Adenosyl-L-methionine + 2 Reduced [2Fe-2S] ferredoxin + 8 H+ <=> Dihydrolipoylprotein + [Fe-S] cluster scaffold protein + 2 Hydrogen sulfide + 4 Fe2+ + 2 L-Methionine + 2 5'-Deoxyadenosine + 2 Oxidized [2Fe-2S] ferredoxin (R12424, EC 2.8.1.8). Catalysed by lipoyl synthase: lipA.

Glycine cleavage system (module M00621, complete in this genome):
(1) Glycine + Lipoylprotein <=> [Protein]-S8-aminomethyldihydrolipoyllysine + CO2 (R03425, EC 1.4.4.2). Catalysed by glycine cleavage system P protein (glycine dehydrogenase) subunit 1: gcvP1 (FTW_1664); glycine cleavage system P protein (glycine dehydrogenase) subunit 2: gcvP2 (FTW_1663).
(2) [Protein]-S8-aminomethyldihydrolipoyllysine + Tetrahydrofolate <=> Dihydrolipoylprotein + 5,10-Methylenetetrahydrofolate + Ammonia (R04125, EC 2.1.2.10). Catalysed by glycine cleavage system T protein (aminomethyltransferase): gcvT (FTW_1666).
(3) Dihydrolipoylprotein <=> Lipoylprotein. Dihydrolipoylprotein + NAD+ <=> Lipoylprotein + NADH + H+ (R03815, EC 1.8.1.4). Catalysed by dihydrolipoyl dehydrogenase: lpdA.
(4) From the substrate of step 2: Glycine + Tetrahydrofolate => Ammonia + 5,10-Methylenetetrahydrofolate. Glycine + Tetrahydrofolate + NAD+ <=> 5,10-Methylenetetrahydrofolate + Ammonia + CO2 + NADH + H+ (R01221, EC 1.4.1.27). Catalysed by glycine cleavage system P protein (glycine dehydrogenase) subunit 1: gcvP1; glycine cleavage system P protein (glycine dehydrogenase) subunit 2: gcvP2; dihydrolipoyl dehydrogenase: lpdA; glycine cleavage system T protein (aminomethyltransferase): gcvT; glycine cleavage system H protein: gcvH2 (FTW_1665), gcvH1 (FTW_0609).

Further reactions:
- 2-Oxoglutarate + Thiamin diphosphate => 3-Carboxy-1-hydroxypropyl-ThPP. 2-Oxoglutarate + Thiamin diphosphate <=> 3-Carboxy-1-hydroxypropyl-ThPP + CO2 (R00621, EC 1.2.4.2). Catalysed by 2-oxoglutarate dehydrogenase E1 component: sucA1 (FTW_0152).
- 3-Carboxy-1-hydroxypropyl-ThPP + Enzyme N6-(lipoyl)lysine <=> [Dihydrolipoyllysine-residue succinyltransferase] S-succinyldihydrolipoyllysine + Thiamin diphosphate (R03316, EC 1.2.4.2). Catalysed by 2-oxoglutarate dehydrogenase E1 component: sucA1.
- [Dihydrolipoyllysine-residue succinyltransferase] S-glutaryldihydrolipoyllysine => Enzyme N6-(dihydrolipoyl)lysine + Glutaryl-CoA. Glutaryl-CoA + Enzyme N6-(dihydrolipoyl)lysine <=> CoA + [Dihydrolipoyllysine-residue succinyltransferase] S-glutaryldihydrolipoyllysine (R02571, EC 2.3.1.61). Catalysed by 2-oxoglutarate dehydrogenase E2 component (dihydrolipoamide succinyltransferase): sucB (FTW_0153).
- [Dihydrolipoyllysine-residue succinyltransferase] S-succinyldihydrolipoyllysine => Succinyl-CoA + Enzyme N6-(dihydrolipoyl)lysine. Succinyl-CoA + Enzyme N6-(dihydrolipoyl)lysine <=> CoA + [Dihydrolipoyllysine-residue succinyltransferase] S-succinyldihydrolipoyllysine (R02570, EC 2.3.1.61). Catalysed by 2-oxoglutarate dehydrogenase E2 component (dihydrolipoamide succinyltransferase): sucB.
- (R)-Lipoate => Lipoyl-AMP. ATP + (R)-Lipoate <=> Diphosphate + Lipoyl-AMP (R07770, EC 6.3.1.20). Catalysed by lipoate---protein ligase: FTW_1036.
- Octanoic acid => [Lipoyl-carrier protein E2]-N6-octanoyl-L-lysine. ATP + Octanoic acid + Lipoyl-carrier protein E2 <=> [Lipoyl-carrier protein E2]-N6-octanoyl-L-lysine + AMP + Diphosphate (R12429, EC 6.3.1.20). Catalysed by lipoate---protein ligase: FTW_1036.
- (R)-Lipoate => Lipoylprotein. ATP + (R)-Lipoate + Glycine cleavage system H <=> Lipoylprotein + AMP + Diphosphate (R12433, EC 6.3.1.20). Catalysed by lipoate---protein ligase: FTW_1036.
- Dihydrolipoate => Dihydrolipoyl-AMP. ATP + Dihydrolipoate <=> Dihydrolipoyl-AMP + Diphosphate (R12434). Catalysed by lipoate---protein ligase: FTW_1036.
- (R)-Lipoate => Enzyme N6-(lipoyl)lysine. ATP + (R)-Lipoate + Lipoyl-carrier protein E2 <=> Enzyme N6-(lipoyl)lysine + AMP + Diphosphate (R12449, EC 6.3.1.20). Catalysed by lipoate---protein ligase: FTW_1036.

Modules complete in this genome:
- Glycine cleavage system (M00621)
- Pyruvate oxidation, pyruvate => acetyl-CoA (M00307)
- Lipoic acid biosynthesis, plants and bacteria, octanoyl-ACP => dihydrolipoyl-E2/H (M00881)
